One subsystem of 1196162.3 (emmamglass/PATHGENN), a genome-scale metabolic model of Listeria monocytogenes serotype 4b str. 10-0809: 6 reactions and 5 genes.
The model file names no subsystems; reactions are grouped by the subsystem or pathway that their identifiers have in BiGG, VMH, KEGG or MetaCyc, so a group may be only a fragment of its pathway.
Identifiers like lmoi:VV02_16325 are KEGG genes, often of other species, which seem to stand in for this genome's matching genes.

1. 4-isopropenyl-7-methyloxepan-2-one lactonohydrolase, EC 3.1.1.83
   (4S,7R)-4-Isopropenyl-7-methyl-2-oxo-oxepanone + H2O => (3S)-6-Hydroxy-3-isopropenyl-heptanoate + H+  (cytosol)
   Genes: lmoi:VV02_16325 or brc:BCCGELA001_30945 or dsu:Dsui_1821

2. Perillyl-alcohol:NAD+ oxidoreductase, EC 1.1.1.144
   Perillyl alcohol + NAD <=> Perillaldehyde + NADH + H+  (cytosol)
   Genes: ag:AAC25032

3. limonene,NADPH:oxygen oxidoreductase, EC 1.14.13.107
   (+)-Limonene + NADPH + O2 + H+ => Limonene oxide + H2O + NADP  (cytosol)
   Genes: mthn:4412656_02907

4. (S)-limonene,NADH:oxygen oxidoreductase, EC 1.14.13.107
   NADH + O2 + H+ + Limonene => (4S)-Limonene-1,2-epoxide + H2O + NAD  (cytosol)
   Genes: mthn:4412656_02907

5. Limonene 1,2-Monooxygenase, EC 1.14.13.107
   NADH + O2 + H+ + (+)-Limonene => H2O + NAD + Limonene oxide  (cytosol)
   Genes: mthn:4412656_02907

6. (S)-limonene,NADPH:oxygen oxidoreductase, EC 1.14.13.107
   NADPH + O2 + H+ + Limonene => H2O + NADP + (4S)-Limonene-1,2-epoxide  (cytosol)
   Genes: mthn:4412656_02907

Subsystem: Limonene and pinene degradation